AGORA2 Enterococcus faecium EnGen0318: N-glycan degradation
Organism: Enterococcus faecium EnGen0318
7 reactions and 14 genes.

reaction | equation | compartment | EC | gene rule | PMID
alpha-L-fucoside fucohydrolase | alpha-L-Fucoside + H2O <=> L-fucose + alcohol | cytosol | - | E6A31_RS10690 or UKI_RS08900 or arfA or UKI_RS08925 | -
CMP-N-acetylneuraminate:alpha-N-acetylneuraminyl-2,3-beta-D-galactoside alpha-2,8-N-acetylneuraminyltransferase | CMP-N-acetyl-beta-neuraminate(2-) + alpha-N-acetylneuraminosyl-(2->3)-beta-D-galactosyl-(1->4)-beta-D-glucosylceramide(1-) <=> CMP + GD3 + H+ | cytosol | - | UKI_RS11115 | -
CMP-N-acetylneuraminate:alpha-N-acetylneuraminyl-2,3-beta-D-galactoside alpha-2,8-N-acetylneuraminyltransferase | alpha-N-Acetylneuraminyl-2,3-beta-D-galactosyl-R + CMP-N-acetyl-beta-neuraminate(2-) <=> alpha-N-Acetylneuraminyl-2,8-alpha-N-acetylneuraminyl-2,3-beta-D- galactosyl-R + CMP + H+ | cytosol | - | UKI_RS11115 | -
Acylneuraminyl hydrolase | N-acetylneuraminate + GT1b <=> GQ1 + H2O | cytosol | - | UKI_RS18600 or UKI_RS09210 or WP_002287583.1 or UKI_RS13920 or WP_002296776.1 or UKI_RS10400 or UKI_RS10230 | -
Acylneuraminyl hydrolase | N-acetylneuraminate + D-galactosyl-N-acylsphingosine + H+ <=> N-Acetylneuraminyl-Galactosylceramide + H2O | cytosol | - | UKI_RS10230 or UKI_RS10400 or WP_002296776.1 or UKI_RS18600 or WP_002287583.1 or UKI_RS13920 or UKI_RS09210 | -
D-Fuconate hydro-lyase | D-Fuconate <=> 2-Dehydro-3-deoxy-D-fuconate + H2O | cytosol | - | WP_002348768.1 | -
D-Galactosyl-N-acetyl-D-galactosaminyl-(N-acetylneuraminyl)-D- galactosyl-D-glucosylceramide galactohydrolase | ganglioside GM1 + H2O <=> N-Acetyl-D-galactosaminyl-1,4-beta-N-acetylneuraminyl-2,3-alpha-D- galactosyl-1,4-beta-D-glucosylceramide + D-Galactose | cytosol | - | E6A31_RS07475 | -

Genes: E6A31_RS10690, UKI_RS08900, arfA, UKI_RS08925, UKI_RS11115, UKI_RS18600, UKI_RS09210, WP_002287583.1, UKI_RS13920, WP_002296776.1, UKI_RS10400, UKI_RS10230, WP_002348768.1, E6A31_RS07475